A KEGG organism pathway
Organism: Salmonella enterica subsp. enterica serovar Typhi P-stx-12 (Prokaryotes > Bacteria > Enterobacteria > Salmonella)
Genes are placed on KEGG's reference pathway by orthology. The organism may not use every step.
Only part of this genome's gene assignments is listed here.

Reactions
Digalactosylceramide => Galactosylceramide. Digalactosylceramide + H2O <=> Galactosylceramide + D-Galactose (R04019, EC 3.2.1.22). Catalysed by alpha-galactosidase: STBHUCCB_44470.
alpha-D-Galactosyl-(1->4)-beta-D-galactosyl-(1->4)-beta-D-glucosyl-(1<->1)-ceramide => Lactosylceramide. alpha-D-Galactosyl-(1->4)-beta-D-galactosyl-(1->4)-beta-D-glucosyl-(1<->1)-ceramide + H2O <=> D-Galactose + Lactosylceramide (R03618, EC 3.2.1.22). Catalysed by alpha-galactosidase: STBHUCCB_44470.

The pathway described above: Sphingolipid metabolism - Salmonella enterica subsp. enterica serovar Typhi P-stx-12
KEGG pathway sex00600
Class: Metabolism > Lipid metabolism
